One subsystem of AGORA2 Klebsiella pneumoniae subsp pneumoniae KPNIH11, a genome-scale metabolic model of Klebsiella pneumoniae subsp pneumoniae KPNIH11, version 2.01: 3 reactions and 7 genes.
Reactions are grouped by the subsystem they have in other AGORA2 strains.

1. 3-Sulfoalanine Carboxy-Lyase, EC 4.1.1.15, 4.1.1.29
   L-cysteate(1-) + H+ => CO2 + Taurine  (cytoplasm)
   Genes: WP_002916576.1
   Rhea 25224; KEGG R01682; MetaNetX MNXR101032

2. L-arginine:taurine amidinotransferase
   L-arginine + Taurine <=> Ornithine + Taurocyamine  (cytoplasm)
   Genes: WP_002887897.1 or WP_002913732.1 or KPNIH11_RS22465 or KPNIH11_RS11110 or KPNIH11_RS26075

3. Hypotaurine:NAD+ Oxidoreductase
   H2O + Hypotaurine + NAD+ <=> H+ + NADH + Taurine  (cytoplasm)
   Genes: WP_002921271.1
   MetaNetX MNXR105333

Subsystem: Taurine and hypotaurine metabolism